C_comes (behzadk/ParaGEM): Valine, leucine, and isoleucine metabolism
Organism: an organism or community that the file does not name
15 reactions and 15 genes.
The model file names no subsystems; reactions are grouped by the subsystem or pathway that their identifiers have in BiGG, VMH, KEGG or MetaCyc, so a group may be only a fragment of its pathway.

1. Acetolactate synthase, EC 2.2.1.6
   H+ + 2 Pyruvate -> (S)-2-Acetolactate + CO2  (cytosol)
   Genes: EEG89409_1 or (EEG89804_1 and EEG89805_1) or (EEG89805_1 and EEG90792_1)

2. Ketol-acid reductoisomerase (2,3-dihydroxy-3-methylbutanoate), EC 1.1.1.86
   (R)-2,3-Dihydroxy-3-methylbutanoate + NADP+ <-> (S)-2-Acetolactate + H+ + NADPH  (cytosol)
   Genes: EEG90791_1

3. Dihydroxy-acid dehydratase (2,3-dihydroxy-3-methylbutanoate), EC 4.2.1.9
   (R)-2,3-Dihydroxy-3-methylbutanoate -> 3-Methyl-2-oxobutanoate + H2O  (cytosol)
   Genes: EEG89408_1 or EEG90475_1

4. 2-isopropylmalate synthase, EC 2.3.3.13
   3-Methyl-2-oxobutanoate + Acetyl-CoA + H2O -> 3-Carboxy-3-hydroxy-4-methylpentanoate + CoA + H+  (cytosol)
   Genes: EEG90721_1

5. 2-isopropylmalate hydratase, EC 4.2.1.33
   2-Isopropylmaleate + H2O <-> 3-Carboxy-3-hydroxy-4-methylpentanoate  (cytosol)
   Genes: (EEG91562_1 and EEG91563_1) or (EEG91563_1 and EEG91564_1) or (EEG91563_1 and EEG91565_1) or (EEG91564_1 and EEG91565_1)

6. Valine transaminase, EC 2.6.1.6
   2-Oxoglutarate + L-Valine <-> 3-Methyl-2-oxobutanoate + L-Glutamate  (cytosol)
   Genes: EEG89803_1

7. Isoleucine transaminase, EC 2.6.1.42
   2-Oxoglutarate + L-Isoleucine <-> (S)-3-Methyl-2-oxopentanoate + L-Glutamate  (cytosol)
   Genes: EEG89803_1

8. Leucine transaminase, EC 2.6.1.67
   2-Oxoglutarate + L-Leucine <-> 4-Methyl-2-oxopentanoate + L-Glutamate  (cytosol)
   Genes: EEG89803_1

9. 3-isopropylmalate dehydrogenase, EC 1.1.1.85
   3-Carboxy-2-hydroxy-4-methylpentanoate + NAD+ -> 3-Carboxy-4-methyl-2-oxopentanoate + H+ + NADH  (cytosol)
   Genes: EEG89407_1

10. 2-Oxo-4-methyl-3-carboxypentanoate decarboxylation, EC 1.1.1.85
   3-Carboxy-4-methyl-2-oxopentanoate + H+ -> 4-Methyl-2-oxopentanoate + CO2  (cytosol)
   Genes: EEG89407_1 (can also be spontaneous)

11. 3-isopropylmalate dehydratase, EC 4.2.1.33
   3-Carboxy-2-hydroxy-4-methylpentanoate <-> 2-Isopropylmaleate + H2O  (cytosol)
   Genes: (EEG91562_1 and EEG91563_1) or (EEG91563_1 and EEG91564_1) or (EEG91563_1 and EEG91565_1) or (EEG91564_1 and EEG91565_1)

12. L-threonine deaminase, EC 4.3.1.19
   L-Threonine -> 2-Oxobutanoate + Ammonium  (cytosol)
   Genes: EEG91598_1

13. 2-aceto-2-hydroxybutanoate synthase, EC 2.2.1.6
   2-Oxobutanoate + H+ + Pyruvate -> (S)-2-Aceto-2-hydroxybutanoate + CO2  (cytosol)
   Genes: (EEG89409_1 and EEG90792_1) or (EEG89804_1 and EEG89805_1) or (EEG89805_1 and EEG90792_1)

14. Ketol-acid reductoisomerase (2-Acetolactate), EC 1.1.1.86
   (S)-2-Aceto-2-hydroxybutanoate + H+ + NADPH <-> (R)-2,3-Dihydroxy-3-methylpentanoate + NADP+  (cytosol)
   Genes: EEG90791_1

15. Dihydroxy-acid dehydratase (2,3-dihydroxy-3-methylpentanoate), EC 4.2.1.9
   (R)-2,3-Dihydroxy-3-methylpentanoate -> (S)-3-Methyl-2-oxopentanoate + H2O  (cytosol)
   Genes: EEG89408_1 or EEG90475_1